Organism: Saccharomyces cerevisiae S288C
Source: YMDB

## Reactions of these enzymes among the pathway's metabolites
1. PA(14:1(9Z)/14:1(11Z)) + Hydrogen Ion + Cytidine triphosphate => Pyrophosphate + CDP-DG(14:1(9Z)/14:1(11Z)); enzyme: Phosphatidate cytidylyltransferase (CDS1), Phosphatidate cytidylyltransferase, mitochondrial (TAM41)
2. CDP-DG(14:1(9Z)/14:1(11Z)) + Glycerol 3-phosphate => PGP(16:0/16:0) + Hydrogen Ion + Cytidine monophosphate; enzyme: CDP-diacylglycerol--glycerol-3-phosphate 3-phosphatidyltransferase (PGS1)
3. PGP(16:0/16:0) + water => phosphate + PG(16:0/16:0); enzyme: Phosphatidylglycerophosphatase GEP4, mitochondrial (GEP4)
4. PG(16:0/16:0) + CDP-DG(18:1(11Z)/20:1(11Z)) => Cytidine monophosphate + Hydrogen Ion + CL(14:1(9Z)/14:1(11Z)/18:1(11Z)/20:1(11Z)); enzyme: Cardiolipin synthase (CRD1)
5. CL(14:1(9Z)/14:1(11Z)/18:1(11Z)/20:1(11Z)) => 1-MLCL(0:0/16:0/16:0/16:0); enzyme: Cld1p (N1P9W4)
6. 2-MLCL(16:0/16:0/16:0/0:0) => CL(14:1(9Z)/14:1(11Z)/18:1(11Z)/20:1(11Z)); enzyme: Taz1p (N1NWI7)

## Proteins
Probable 1-acyl-sn-glycerol-3-phosphate acyltransferase (SLC1, YDL052C, P33333); Glycerol-3-phosphate O-acyltransferase 1 (GPT1, YBL011W, P32784); Glycerol-3-phosphate O-acyltransferase 2 (GPT2, YKR067W, P36148); Lysophospholipid acyltransferase (ALE1, YOR175C, Q08548); CDP-diacylglycerol--glycerol-3-phosphate 3-phosphatidyltransferase (PGS1, YCL004W, P25578); Phosphatidate cytidylyltransferase (CDS1, YBR029C, P38221); Cardiolipin synthase (CRD1, YDL142C, Q07560); Lipase 5 (TGL5, YOR081C, Q12043); Lipase 4 (TGL4, YKR089C, P36165); Phosphatidylglycerophosphatase GEP4, mitochondrial (GEP4, YHR100C, P38812); Taz1p (N1NWI7); Cld1p (N1P9W4); Mitochondrial distribution and morphology protein 35 (MDM35, YKL053C-A, O60200); Mitochondrial distribution and morphology protein 10 (MDM10, YAL010C, P18409); Maintenance of mitochondrial morphology protein 1 (MMM1, YLL006W, P41800); Mitochondrial distribution and morphology protein 34 (MDM34, YGL219C, P53083); Phosphatidate cytidylyltransferase, mitochondrial (TAM41, YGR046W, P53230); Protein UPS1, mitochondrial (UPS1, YLR193C, Q05776); Lysophosphatidic acid:oleoyl-CoA acyltransferase 1 (LOA1, YPR139C, Q06508); Mitochondrial distribution and morphology protein 12 (MDM12, YOL009C, Q92328)

## Metabolites
Coenzyme A; Glycerol 3-phosphate; Pyrophosphate; LPA(16:0/0:0); Cytidine triphosphate; Palmityl-CoA; Dihydroxyacetone phosphate; Cytidine monophosphate; NADPH; NADP; hexadec-2-enoyl-CoA; palmitoyl-CoA; hydron; water; phosphate; PA(16:0/16:1(9Z)); CL(14:1(9Z)/14:1(11Z)/18:1(11Z)/20:1(11Z)); 1-MLCL(0:0/16:0/16:0/16:0); 2-MLCL(16:0/16:0/16:0/0:0); CDP-DG(14:1(9Z)/14:1(11Z)); CDP-DG(18:1(11Z)/20:1(11Z)); PA(14:1(9Z)/14:1(11Z)); PGP(16:0/16:0); PG(16:0/16:0); Glycerone phosphate

Pathway: Cardiolipin Biosynthesis CL(14:1(9Z)/14:1(11Z)/18:1(11Z)/20:1(11Z)) (PW010479)